Histidine metabolism in an organism or community that the file does not name
Subsystem of ModelinRefCondition_2ahhmp_c (bgoli/cbmpy-dev), a genome-scale metabolic model of an organism or community that the file does not name. It holds 10 reactions.
The model file names no subsystems; reactions are grouped by the subsystem or pathway that their identifiers have in BiGG, VMH, KEGG or MetaCyc, so a group may be only a fragment of its pathway.

- Nicotinamide adenine dinucleotide + H2O + Imidazole-4-acetaldehyde → 2 H+ + Nicotinamide adenine dinucleotide - reduced + Imidazole-4-acetate in the cytosol. Imidazole acetaldeyde dehydrogenase (EC 1.2.1.3), no gene assigned.
- ATP + alpha-D-Ribose 5-phosphate ⇌ H+ + AMP + 5-Phospho-alpha-D-ribose 1-diphosphate in the cytosol. phosphoribosylpyrophosphate synthetase (EC 2.7.6.1), no gene assigned.
- ATP + 5-Phospho-alpha-D-ribose 1-diphosphate → Diphosphate + 1-(5-Phosphoribosyl)-ATP in the cytosol. ATP phosphoribosyltransferase (EC 2.4.2.17), no gene assigned.
- H2O + 1-(5-Phosphoribosyl)-ATP → H+ + Diphosphate + 1-(5-Phosphoribosyl)-AMP in the cytosol. phosphoribosyl-ATP pyrophosphatase (EC 3.6.1.31), no gene assigned.
- H2O + 1-(5-Phosphoribosyl)-AMP → 1-(5-Phosphoribosyl)-5-[(5-phosphoribosylamino)methylideneamino]imidazole-4-carboxamide in the cytosol. phosphoribosyl-AMP cyclohydrolase (EC 3.5.4.19), no gene assigned.
- L-Glutamine + 5-[(5-phospho-1-deoxyribulos-1-ylamino)methylideneamino]-1-(5-phosphoribosyl)imidazole-4-carboxamide → H+ + L-Glutamate + 5-Amino-1-(5-Phospho-D-ribosyl)imidazole-4-carboxamide + D-erythro-1-(Imidazol-4-yl)glycerol 3-phosphate in the cytosol. Imidazole-glycerol-3-phosphate synthase (EC 2.4.2.-, 4.1.3.-, 4.3.2.), no gene assigned.
- D-erythro-1-(Imidazol-4-yl)glycerol 3-phosphate → H2O + 3-(Imidazol-4-yl)-2-oxopropyl phosphate in the cytosol. imidazoleglycerol-phosphate dehydratase (EC 4.2.1.19), no gene assigned.
- L-Glutamate + 3-(Imidazol-4-yl)-2-oxopropyl phosphate → 2-Oxoglutarate + L-Histidinol phosphate in the cytosol. histidinol-phosphate transaminase (EC 2.6.1.9), no gene assigned.
- H2O + L-Histidinol phosphate → Phosphate + L-Histidinol in the cytosol. histidinol-phosphatase (EC 3.1.3.15), no gene assigned.
- 2 Nicotinamide adenine dinucleotide + H2O + L-Histidinol → 3 H+ + 2 Nicotinamide adenine dinucleotide - reduced + L-Histidine in the cytosol. histidinol dehydrogenase (EC 1.1.1.23), no gene assigned.